Butanoate metabolism in an organism or community that the file does not name
Subsystem of SRR9274882.asm1 (Gibbons-Lab/2021_microbiome_course_data), a genome-scale metabolic model of an organism or community that the file does not name. It holds 11 reactions and 8 genes.
The model file names no subsystems; reactions are grouped by the subsystem or pathway that their identifiers have in BiGG, VMH, KEGG or MetaCyc, so a group may be only a fragment of its pathway.

- Acetaldehyde + Acetyl-CoA + H+ + NADH <-> S-acetoin + CoA + NAD+ in the cytosol. AAAN, encoded by k141_102_14.
- Butanol + NADP+ -> Butanal + H+ + NADPH in the cytosol. Alcohol dehydrogenase (butanol) NADP depnedent (EC 1.1.1.-, 1.1.1.1, 1.1.1.188, 1.1.1.2, 1.1.1.21), encoded by k141_93_170.
- Butanal + H+ + NADH <-> 1-Butanol + NAD+ in the cytosol. Butanol synthase (EC 1.1.1.-), encoded by k141_40_112 or k141_93_170.
- Butanal + H+ + NADPH -> 1-Butanol + NADP+ in the cytosol. Butanol synthase (NADPH) (EC 1.1.1.-, 1.1.1.1, 1.1.1.188, 1.1.1.2, 1.1.1.21), encoded by k141_104_157 or k141_93_170.
- (R)-3-Hydroxybutanoate + NAD+ <-> Acetoacetate + H+ + NADH in the cytosol. 3-HYDROXYBUTYRATE-DEHYDROGENASE-RXN (EC 1.1.1.30), encoded by k141_84_34.
- Butanoyl-CoA + H+ + NADPH -> Butanal + CoA + NADP+ in the cytosol. BNOCA, encoded by k141_93_170.
- Butanoyl-CoA + H+ + NADH -> Butanal + CoA + NAD+ in the cytosol. Butyryl-coA reductase (NADH) (EC 1.2.1.10, 1.2.1.57, 1.2.1.87), encoded by k141_93_170.
- R R 2 3 Butanediol + NAD+ <-> R Acetoin + H+ + NADH in the cytosol. R R  butanediol dehydrogenase (EC 1.1.1.4), encoded by k141_93_168.
- ATP + Butyrate (n-C4:0) <-> ADP + Butanoyl phosphate in the cytosol. Butyrate kinase (EC 2.7.2.7), no gene assigned.
- Butanoyl-CoA + Phosphate <-> Butanoyl phosphate + CoA in the cytosol. Phosphate butyryltransferase (EC 2.3.1.19), encoded by k141_42_127.
- CO2 + H2O <-> H+ + Bicarbonate in the cytosol. HCO3 equilibration reaction (EC 4.2.1.1), encoded by k141_40_31 (can also be spontaneous).